L-rhamnose degradation I in an organism or community that the file does not name
Subsystem of GCA_040096145.1 (dienerlab/2026_strain_course), a genome-scale metabolic model of an organism or community that the file does not name. It holds 7 reactions and 3 genes.

reaction | equation | compartment | EC | gene rule | PMID
rxn01390_c0: ATP:L-xylulose 1-phosphotransferase | ATP + L-Lyxulose => H+ + ADP + L-Xylulose 1-phosphate | cytosol | 2.7.1.5 | JBBMFH010000019_1_50 | -
rxn01308_c0: L-xylulose 1-phosphate glycolaldehyde-lyase (glycerone-phosphate-forming) | L-Xylulose 1-phosphate <=> Glycerone-phosphate + Glycolaldehyde | cytosol | 4.1.2.19 | JBBMFH010000019_1_52 | -
rxn01621_c0: L-Rhamnulose-1-phosphate lactaldehyde-lyase | L-Rhamnulose 1-phosphate <=> Glycerone-phosphate + L-Lactaldehyde | cytosol | 4.1.2.19 | JBBMFH010000019_1_52 | -
rxn01761_c0: L-Rhamnose ketol-isomerase | L-Rhamnose <=> L-Rhamnulose | cytosol | 5.3.1.14 | JBBMFH010000019_1_51 | -
rxn02161_c0: ATP:L-rhamnulose 1-phosphotransferase | ATP + L-Rhamnulose => H+ + ADP + L-Rhamnulose 1-phosphate | cytosol | 2.7.1.5 | JBBMFH010000019_1_50 | -
rxn15337_c0: L-Rhamnose ketol-isomerase | beta-L-Rhamnose <=> L-Rhamnulose | cytosol | 5.3.1.14 | JBBMFH010000019_1_51 | -
rxn15338_c0: L-Rhamnose ketol-isomerase | alpha-L-Rhamnose <=> L-Rhamnulose | cytosol | 5.3.1.14 | JBBMFH010000019_1_51 | -